Threonine and Lysine Metabolism in Escherichia coli
Subsystem of Escherichia_coli_iCH360_wo_exchange (marco-corrao/metabolic_modelling), a genome-scale metabolic model of Escherichia coli. It holds 12 reactions and 17 genes.
The model file names no subsystems; reactions are grouped by the subsystem or pathway that their identifiers have in BiGG, VMH, KEGG or MetaCyc, so a group may be only a fragment of its pathway.

1. Succinyl-diaminopimelate desuccinylase (SDPDS), EC 3.5.1.18
   H2O + N-Succinyl-LL-2,6-diaminoheptanedioate -> LL-2,6-Diaminoheptanedioate + Succinate  (cytosol)
   Genes: dapE [b2472]
   Rhea 22611, 22608; KEGG R02734; MetaNetX MNXR104300

2. Diaminopimelate epimerase (DAPE), EC 5.1.1.7
   LL-2,6-Diaminoheptanedioate <-> Meso-2,6-Diaminoheptanedioate  (cytosol)
   Genes: dapF [b3809]
   Rhea 15396, 15395; KEGG R02735; MetaNetX MNXR97143

3. Diaminopimelate decarboxylase (DAPDC), EC 4.1.1.20
   Meso-2,6-Diaminoheptanedioate + H+ -> CO2 + L-Lysine  (cytosol)
   Genes: lysA [b2838]
   Rhea 15101, 15104; KEGG R00451; MetaNetX MNXR97141

4. Succinyldiaminopimelate transaminase (SDPTA), EC 2.6.1.17
   2-Oxoglutarate + N-Succinyl-LL-2,6-diaminoheptanedioate <-> L-Glutamate + N-Succinyl-2-L-amino-6-oxoheptanedioate  (cytosol)
   Genes: argD [b3359] or puuE [b1302] or astC [b1748] or gabT [b2662] or serC [b0907]
   Rhea 11960, 11961; KEGG R04475; MetaNetX MNXR104301

5. Dihydrodipicolinate synthase (DHDPS)
   L-Aspartate 4-semialdehyde + Pyruvate -> 2,3-Dihydrodipicolinate + 2 H2O + H+  (cytosol)
   Genes: dapA [b2478]
   Rhea 14846, 14848; MetaNetX MNXR125801

6. Dihydrodipicolinate reductase (NADPH) (DHDPRy), EC 1.3.1.26
   2,3-Dihydrodipicolinate + H+ + NADPH -> NADP+ + 2,3,4,5-Tetrahydrodipicolinate  (cytosol)
   Genes: dapB [b0031]
   MetaNetX MNXR134418

7. Tetrahydrodipicolinate succinylase (THDPS), EC 2.3.1.117
   H2O + Succinyl-CoA + 2,3,4,5-Tetrahydrodipicolinate -> CoA + N-Succinyl-2-L-amino-6-oxoheptanedioate  (cytosol)
   Genes: dapD [b0166]
   Rhea 17325, 17327; KEGG R04365; MetaNetX MNXR104806

8. Aspartate kinase (ASPK), EC 2.7.2.4
   L-Aspartate + ATP <-> 4-Phospho-L-aspartate + ADP  (cytosol)
   Genes: thrA [b0002] or metL [b3940] or lysC [b4024]
   Rhea 23779, 23777; KEGG R00480; MetaNetX MNXR96085

9. Aspartate-semialdehyde dehydrogenase (ASAD), EC 1.2.1.11
   L-Aspartate 4-semialdehyde + NADP+ + Phosphate <-> 4-Phospho-L-aspartate + H+ + NADPH  (cytosol)
   Genes: asd [b3433]
   Rhea 24285, 24284; KEGG R02291; MetaNetX MNXR96039

10. Homoserine dehydrogenase (NADPH) (HSDy), EC 1.1.1.3
   L-Aspartate 4-semialdehyde + H+ + NADPH -> L-Homoserine + NADP+  (cytosol)
   Genes: metL [b3940] or thrA [b0002]
   Rhea 15761, 15764; KEGG R01775; MetaNetX MNXR100734

11. Homoserine kinase (HSK), EC 2.7.1.39
   ATP + L-Homoserine -> ADP + H+ + O-Phospho-L-homoserine  (cytosol)
   Genes: thrB [b0003]
   Rhea 13985, 13987; KEGG R01771; MetaNetX MNXR100737

12. Threonine synthase (THRS), EC 4.2.3.1
   H2O + O-Phospho-L-homoserine -> Phosphate + L-Threonine  (cytosol)
   Genes: thrC [b0004]
   Rhea 10842, 10841; KEGG R01466; MetaNetX MNXR104846

Genes: dapE, dapF, dapB, thrB, argD, puuE, astC, gabT, serC, thrC, dapA, thrA, metL, lysC, asd, lysA, dapD